A KEGG organism pathway
Organism: Halomonas sp. MS1 (Prokaryotes > Bacteria > other Gammaproteobacteria > Halomonas)
The steps and any description are KEGG's general ones. This genome's genes are matched to them by orthology.
Only part of this genome's gene assignments is listed here.

## Interactions and regulation (reference wiring, genes placed by orthology)
  NF683_02905 [tusA] activates tusD.

## Genes
  mnmA (NF683_12985): tRNA-uridine 2-sulfurtransferase [K00566; EC 2.8.1.13]
  thiS (NF683_06345): sulfur carrier protein [K03154]
  moaE (NF683_16255): molybdopterin synthase catalytic subunit [K03635; EC 2.8.1.12]
  moaC (NF683_16250): cyclic pyranopterin monophosphate synthase [K03637; EC 4.6.1.17]
  moaB (NF683_04070): molybdopterin adenylyltransferase [K03638; EC 2.7.7.75]
  moaB (NF683_18240): molybdopterin adenylyltransferase [K03638; EC 2.7.7.75]
  moaA (NF683_04135): GTP 3',8-cyclase [K03639; EC 4.1.99.22]
  moaA (NF683_18225): GTP 3',8-cyclase [K03639; EC 4.1.99.22]
  NF683_02905: sulfurtransferase TusA family protein [K04085; EC 2.8.1.-]
  tusD (NF683_16935): tRNA 2-thiouridine synthesizing protein D [K07235; EC 2.8.1.-]
  tusB (NF683_16945): tRNA 2-thiouridine synthesizing protein B [K07237]
  moeB (NF683_13480): molybdopterin-synthase adenylyltransferase [K21029; EC 2.7.7.80]

This pathway is Sulfur relay system - Halomonas sp. MS1.
KEGG pathway hams04122
Class: Genetic Information Processing > Folding, sorting and degradation
